Lysine biosynthesis in Buchnera aphidicola str. Ua (Uroleucon ambrosiae)
Subsystem of KBase model GCF_000225465.1, a genome-scale metabolic model of Buchnera aphidicola str. Ua (Uroleucon ambrosiae). It holds 8 reactions and 5 genes.
The model file names no subsystems; reactions are grouped by the subsystem or pathway that their identifiers have in BiGG, VMH, KEGG or MetaCyc, so a group may be only a fragment of its pathway.

reaction | equation | compartment | EC | gene rule | PMID
rxn03012_c0: rxn03012 | L-2-Amino-6-oxopimelate → H2O + H+ + tetrahydrodipicolinate | cytosol | 3.5.99.- | - | -
rxn03031_c0: Succinyl-CoA:2,3,4,5-tetrahydropyridine-2,6-dicarboxylate N-succinyltransferase | CoA + N-Succinyl-L-2-amino-6-oxopimelate → H2O + Succinyl-CoA + tetrahydrodipicolinate | cytosol | 2.3.1.117 | BUAMB_RS01060 | -
rxn01973_c0: N-Succinyl-LL-2,6-diaminoheptanedioate amidohydrolase | H2O + N-Succinyl-L-2,6-diaminopimelate ⇌ Succinate + LL-2,6-Diaminopimelate | cytosol | 3.5.1.18 | BUAMB_RS00455 | -
rxn01974_c0: LL-2,6-Diaminoheptanedioate 2-epimerase | LL-2,6-Diaminopimelate ⇌ meso-2,6-Diaminopimelate | cytosol | 5.1.1.7 | BUAMB_RS02800 | -
rxn02011_c0: UDP-N-acetylmuramoyl-L-alanyl-D-glutamate:(L)-meso-2,6-diaminoheptanedioate gamma-ligase (ADP-forming) | ATP + meso-2,6-Diaminopimelate + UDP-N-acetylmuramoyl-L-alanyl-D-glutamate → ADP + Phosphate + H+ + UDP-N-acetylmuramoyl-L-alanyl-D-gamma-glutamyl-meso-2-6-diaminopimelate | cytosol | 6.3.2.13 | BUAMB_RS01025 | -
rxn03164_c0: UDP-N-acetylmuramoyl-L-alanyl-D-glutamyl-meso-2,6-diaminoheptanedioate:D-alanyl-D-alanine ligase(ADP-forming) | ATP + Ala-Ala + UDP-N-acetylmuramoyl-L-alanyl-D-gamma-glutamyl-meso-2-6-diaminopimelate → ADP + Phosphate + H+ + UDP-N-acetylmuramoyl-L-alanyl-D-glutamyl-6-carboxy-L-lysyl-D-alanyl- D-alanine | cytosol | 6.3.2.10, 6.3.2.15 | - | -
rxn00313_c0: meso-2,6-diaminoheptanedioate carboxy-lyase (L-lysine-forming) | H+ + meso-2,6-Diaminopimelate → CO2 + L-Lysine | cytosol | 4.1.1.20 | BUAMB_RS02065 | -
rxn02929_c0: 2,3,4,5-Tetrahydrodipicolinate:NADP+ oxidoreductase | NADPH + H+ + Dihydrodipicolinate → NADP + tetrahydrodipicolinate | cytosol | 1.3.1.26 | - | -

Genes: BUAMB_RS02800, BUAMB_RS01025, BUAMB_RS02065, BUAMB_RS01060, BUAMB_RS00455